AGORA2 Ruminococcaceae nov ERR1022451: genome-scale metabolic model of Ruminococcaceae nov ERR1022451 (version 2.01)
AGORA2 reconstructs the metabolism of human-associated microbes: drafts from KBase/ModelSEED refined with the DEMETER pipeline (Heinken et al. 2023, PMID 36658342).

The model has 934 reactions, 917 metabolites and 607 genes. Metabolites by compartment: cytosol 806, extracellular space 111.

Subsystems (reactions, genes):
- Transport, extracellular: 121, 95
- Glycerophospholipid metabolism: 120, 14
- Exchange/demand reaction: 120, 107
- Fatty acid synthesis: 88, 9
- Nucleotide interconversion: 40, 28
- Cell wall biosynthesis: 37, 17
- Glycolysis/gluconeogenesis: 25, 32
- Valine, leucine, and isoleucine metabolism: 22, 17
- Arginine and proline metabolism: 18, 26
- Pyruvate metabolism: 18, 24
- Peptide metabolism: 18, 2
- Pentose phosphate pathway: 15, 25
- Glycine, serine, alanine, and threonine metabolism: 15, 30
- Ubiquinone and other terpenoid-quinone biosynthesis: 13, 0
- Pyrimidine synthesis: 12, 20
- Histidine metabolism: 12, 13
- Purine synthesis: 11, 11
- Methionine and cysteine metabolism: 11, 12
- Terpenoid backbone biosynthesis: 11, 7
- Phenylalanine metabolism: 11, 14
- Pyrimidine catabolism: 11, 7
- Aminosugar metabolism: 10, 12
- NAD metabolism: 10, 7
- Purine catabolism: 9, 8
- Vitamin B6 metabolism: 8, 7
- Fatty acid oxidation: 8, 4
- Butanoate metabolism: 8, 10
- CoA synthesis: 8, 5
- Folate metabolism: 8, 7
- Reactions with no subsystem: 8, 6
- Vitamin B12 metabolism: 7, 1
- Alanine and aspartate metabolism: 7, 14
- Citric acid cycle: 7, 10
- Thiamine metabolism: 7, 8
- Lysine metabolism: 6, 7
- Glutamate metabolism: 6, 11
- Starch and sucrose metabolism: 6, 4
- Urea cycle: 5, 5
- Fructose and mannose metabolism: 5, 4
- Glutathione metabolism: 4, 3
- Cholesterol metabolism: 4, 3
- Vitamin B2 metabolism: 4, 4
- Galactose metabolism: 4, 4
- Propanoate metabolism: 3, 3
- Pentose and glucuronate interconversions: 3, 4
- Beta-alanine metabolism: 3, 1
- Glyoxylate and dicarboxylate metabolism: 3, 4
- Nucleotide salvage pathway: 3, 2
- Tyrosine metabolism: 3, 9
- Aminobenzoate degradation: 2, 2
- Biotin metabolism: 2, 4
- Unassigned: 2, 4
- Tryptophan metabolism: 1, 1
- Benzoate degradation: 1, 2
- Heme synthesis: 1, 1
- Nucleotide sugar metabolism: 1, 1
- Lipopolysaccharide biosynthesis: 1, 1
- tRNA Charging: 1, 1
- Miscellaneous: 1, 0
- Squalene and cholesterol synthesis: 1, 0
- Others: 1, 1
- Lipoate metabolism: 1, 1
- ROS detoxification: 1, 1
- Sulfur metabolism: 1, 2